Results_151012_glucose_0.25_iMM904_NADcorrected_1127_FTHFLm (tlawrence3/Tasmanian-Devil), a genome-scale metabolic model of Saccharomyces cerevisiae S288C: subsystems with one or two reactions
The model file names no subsystems; reactions are grouped by the subsystem or pathway that their identifiers have in BiGG, VMH, KEGG or MetaCyc, so a group may be only a fragment of its pathway.

Starch and sucrose metabolism
1. Exo 1 3 beta glucan glucohydrase (R_13BGHe)
   1 3 beta D Glucan + H2O -> D_Glucose  (extracellular space)
   Genes: SPR1 [YOR190W] or EXG2 [YDR261C] or EXG1 [YLR300W]

Propanoate metabolism
1. 2 HydroxybutyrateNAD oxidoreductase (R_2HBO), EC 1.1.1.27
   2_Hydroxybutyrate + NAD+ <-> 2_Oxobutanoate + H + Nicotinamide adenine dinucleotide reduced  (cytosol)

Transport of unknown mechanism
1. 4 Aminobenzoate mitochondrial transport via diffusion (R_4ABZt)
   4_Aminobenzoate [cytosol] <-> 4_Aminobenzoate [extracellular space]

Lysine metabolism
1. 2 aminoadipate transaminase (R_AATA), EC 2.6.1.39
   2_Oxoadipate + L_Glutamate <-> L 2 Aminoadipate + 2_Oxoglutarate  (cytosol)

Tryptophan metabolism
1. Acetyl CoA C acetyltransferase  mitochondrial (R_ACACT1m), EC 2.3.1.9
   2 Acetyl_CoA -> Acetoacetyl_CoA + Coenzyme_A  (mitochondrion)
   Genes: ERG10 [YPL028W]
2. Tryptophan transaminase (R_TRPTA), EC 2.6.1.27
   2_Oxoglutarate + L_Tryptophan <-> L_Glutamate + Indolepyruvate  (cytosol)
   Genes: ARO8 [YGL202W] or ARO9 [YHR137W]

Aminosugars metabolism
1. N acetylglucosamine 6 phosphate synthase (R_ACGAM6PS), EC 2.3.1.4
   Acetyl_CoA + D Glucosamine 6 phosphate <-> N Acetyl D glucosamine 6 phosphate + Coenzyme_A + H  (cytosol)
   Genes: GNA1 [YFL017C]
2. Phosphoacetylglucosamine mutase (R_ACGAMPM), EC 5.4.2.3
   N Acetyl D glucosamine 6 phosphate <-> N Acetyl D glucosamine 1 phosphate  (cytosol)
   Genes: PCM1 [YEL058W]

Pantothenate and CoA biosynthesis
1. Acyl carrier protein synthase  mitochondrial (R_ACPSm), EC 3, 3.6.1.-
   Coenzyme_A + H2O -> 2 H + Pantetheine 4 phosphate + Adenosine 3 5 bisphosphate  (mitochondrion)
   Genes: PPT2 [YPL148C]

Purine metabolism
1. Adenylate kinase  mitochondrial (R_ADK1m), EC 2.7.4.3
   AMP + ATP <-> 2 ADP  (mitochondrion)
   Genes: ADK2 [YER170W]
2. Ribosylpyrimidine nucleosidase (R_GNNUC), EC 3.2.2.1, 3.2.2.8
   Guanosine + H2O -> Guanine + D_Ribose  (cytosol)
   Genes: URH1 [YDR400W]

Nitrogen metabolism
1. Urea carboxylase (R_UREASE), EC 6.3.4.6
   ATP + Bicarbonate + Urea <-> ADP + Allophanate + H + Phosphate  (cytosol)
   Genes: DUR12 [YBR208C]
2. Allophanate hydrolase (R_ALPHNH), EC 3.5.1.54
   Allophanate + H2O + 3 H -> 2 CO2 + 2 Ammonium  (cytosol)
   Genes: DUR12 [YBR208C]

Urea cycle/amino group metabolism
1. Arginase (R_ARGN), EC 3.5.3.1
   L_Arginine + H2O -> Ornithine + Urea  (cytosol)
   Genes: CAR1 [YPL111W]

Asparagine metabolism
1. L asparaginase  extracellular (R_ASNNe), EC 3.5.1.1, 3.5.1.38, 3.5.5.4
   L_Asparagine + H2O -> L_Aspartate + Ammonium  (extracellular space)
   Genes: ASP3-4 [YLR160C] or ASP3-3 [YLR158C] or ASP3-2 [YLR157C] or ASP3-1 [YLR155C]

Glycine, serine, alanine, and threonine metabolism
1. R_ASPKi
   L_Aspartate + ATP -> 4 Phospho L aspartate + ADP  (cytosol)
   Genes: HOM3 [YER052C]
2. R_THRAi
   L_Threonine -> Acetaldehyde + Glycine  (cytosol)
   Genes: GLY1 [YEL046C]

Biomass and maintenance functions
1. ATP maintenance requirement (R_ATPM), EC 3.6.1.15, 3.6.1.3, 3.6.1.5
   ATP + H2O -> ADP + H + Phosphate  (cytosol)

Nucleotide Metabolism
1. CTP synthase  NH3 (R_CTPS1), EC 6.3.4.2
   ATP + Ammonium + UTP -> ADP + CTP + 2 H + Phosphate  (cytosol)
   Genes: URA7 [YBL039C] or URA8 [YJR103W]

Pyrimidine metabolism
1. DCMP deaminase (R_DCMPDA), EC 3.5.4.12
   dCMP + H2O + H <-> dUMP + Ammonium  (cytosol)
   Genes: DCD1 [YHR144C]

Fatty acid biosynthesis
1. Oleoyl CoA desaturase  n C181CoA   n C182CoA (R_DESAT18_2)
   H + Nicotinamide adenine dinucleotide phosphate reduced + O2 + Octadecenoyl CoA n C181CoA -> 2 H2O + NADP+ + Octadecynoyl CoA n C182CoA  (cytosol)

Glycoprotein Metabolism
1. Dolichyl phosphate D mannosyltransferase (R_DOLPMTcer)
   Dolichol_phosphate [cytosol] + GDP D mannose [cytosol] -> Dolichyl phosphate D mannose [endoplasmic reticulum] + GDP [cytosol]
   Genes: DPM1 [YPR183W]
2. Dolichyl phosphate mannose  protein mannosyltransferase  endoplasmic reticular (R_DOLPMMer)
   Dolichyl phosphate D mannose -> Dolichol_phosphate + H + Mannan  (endoplasmic reticulum)
   Genes: (PMT1 [YDL095W] and PMT2 [YAL023C]) or PMT3 [YOR321W] or PMT4 [YJR143C] or PMT5 [YDL093W] or PMT6 [YGR199W]

Transport, Endoplasmic Reticular
1. Dolichol phosphate endoplasmic reticular transport via proton symport (R_DOLPt2er)
   Dolichol_phosphate [cytosol] + H [cytosol] <-> Dolichol_phosphate [endoplasmic reticulum] + H [endoplasmic reticulum]
2. Mannan endoplasmic reticulum transport via diffusion (R_MANNANter)
   Mannan [cytosol] <-> Mannan [endoplasmic reticulum]

Fatty Acid Degradation
1. Fatty acid  CoA ligase  tetradecanoate (R_FACOAL140)
   ATP + Coenzyme_A + tetradecanoate n C140 <-> AMP + Diphosphate + Tetradecanoyl CoA n C140CoA  (cytosol)
   Genes: FAA1 [YOR317W] or FAA3 [YIL009W] or FAA4 [YMR246W]

Methane metabolism
1. Formate dehydrogenase (R_FDH), EC 1.2.1.2
   Formate + NAD+ -> CO2 + Nicotinamide adenine dinucleotide reduced  (cytosol)
   Genes: FDH1 [YOR388C] or FDH2 [YPL275W] or YPL276W

Galactose metabolism
1. R_GALU
   D Glucose 1 phosphate + H + UTP <-> Diphosphate + UDPglucose  (cytosol)
   Genes: UGP1 [YKL035W] or YHL012W

Cell Envelope Biosynthesis
1. Glutamine-fructose-6-phosphate transaminase (R_GF6PTA), EC 2.6.1.16
   D Fructose 6 phosphate + L_Glutamine -> D Glucosamine 6 phosphate + L_Glutamate  (cytosol)
   Genes: YMR085W or GFA1 [YKL104C] or YMR084W
2. Myo-inositol 1-phosphatase (R_MI1PP), EC 3.1.3.25
   H2O + 1D myo Inositol 1 phosphate -> myo_Inositol + Phosphate  (cytosol)
   Genes: INM1 [YHR046C]

Terpenoid backbone biosynthesis
1. Geranylgeranyltranstransferase (R_GGTT), EC 2.5.1.81
   Geranylgeranyl_diphosphate + Isopentenyl_diphosphate -> all trans Pentaprenyl diphosphate + Diphosphate  (cytosol)

Glycine, serine and threonine metabolism
1. Glycine hydroxymethyltransferase  reversible  mitochondrial (R_GHMT2rm), EC 2.1.2.1
   L_Serine + 5 6 7 8 Tetrahydrofolate <-> Glycine + H2O + 5 10 Methylenetetrahydrofolate  (mitochondrion)
   Genes: SHM1 [YBR263W]

Butanoate metabolism
1. HCO3 equilibration reaction (R_HCO3E), EC 4.2.1.1
   CO2 + H2O <-> H + Bicarbonate  (cytosol)

--
1. HCO3 equilibrium reaction  nuclear (R_HCO3En), EC 4.2.1.1
   CO2 + H2O <-> H + Bicarbonate  (nucleus)

Citric Acid Cycle
1. Malate dehydrogenase (R_MDH), EC 1.1.1.299, 1.1.1.37
   L_Malate + NAD+ <-> H + Nicotinamide adenine dinucleotide reduced + Oxaloacetate  (cytosol)
   Genes: MDH2 [YOL126C]

NAD Biosynthesis
1. NAD kinase  mitochondrial (R_NADKm), EC 2.7.1.23
   ATP + NAD+ -> ADP + H + NADP+  (mitochondrion)
   Genes: YEF1 [YEL041W] or UTR1 [YJR049C] or POS5 [YPL188W]
2. NADP phosphatase (R_NADPPPSm), EC 3.1.3.-, 3.1.3.1, 3.1.3.2
   H2O + NADP+ -> NAD+ + Phosphate  (mitochondrion)

Glycerolipid metabolism
1. Phosphatidylcholine diacylglycerol acyltransferase (R_PCDAGAT)
   1 2 Diacylglycerol yeast specific + Phosphatidylcholine yeast specific -> 1 Acyl sn glycerol 3 phosphocholine yeast specific + triglyceride yeast specific  (cytosol)
   Genes: LRO1 [YNR008W]
2. Triglycerol synthesis (R_TRIGS_SC)
   0.01 1 2 Diacylglycerol yeast specific + 0.02 Decanoyl CoA n C100CoA + 0.06 Dodecanoyl CoA n C120CoA + 0.17 Hexadecenoyl CoA n C161CoA + 0.09 Octadecynoyl CoA n C182CoA + 0.24 Octadecenoyl CoA n C181CoA + 0.27 Palmitoyl CoA n C160CoA + 0.05 Stearoyl CoA n C180CoA + 0.1 Tetradecanoyl CoA n C140CoA -> Coenzyme_A + 0.01 triglyceride yeast specific  (cytosol)
   Genes: DGA1 [YOR245C] or ARE1 [YCR048W] or ARE2 [YNR019W]

Inositol phosphate metabolism
1. 5 diphosphoinositol 1 2 3 4 6 pentakisphosphate diphosphohydrolase (R_PMI12346PH), EC 3.6.1.52
   H2O + 5 Diphosphoinositol pentakisphosphate -> H + myo Inositol hexakisphosphate + Phosphate  (cytosol)
   Genes: DDP1 [YOR163W]
2. Diphosphoinositol 1 3 4 6 tetrakisphosphate diphosphohydrolase (R_PMI1346PH)
   H2O + Diphosphoinositol_tetrakisphosphate -> H + 1D myo Inositol 1 3 4 5 6 pentakisphosphate + Phosphate  (cytosol)
   Genes: DDP1 [YOR163W]

Anaplerotic Reactions
1. Inorganic diphosphatase (R_PPA), EC 3.6.1.1
   H2O + Diphosphate -> H + 2 Phosphate  (cytosol)
   Genes: IPP1 [YBR011C]

Oxidative Phosphorylation
1. Inorganic diphosphatase (R_PPAm), EC 3.6.1.1
   H2O + Diphosphate -> H + 2 Phosphate  (mitochondrion)
   Genes: PPA2 [YMR267W]
2. Thioredoxin reductase (NADPH) (R_TRDR), EC 1.6.4.5, 1.8.1.9
   H + Nicotinamide adenine dinucleotide phosphate reduced + Oxidized_thioredoxin -> NADP+ + Reduced_thioredoxin  (cytosol)
   Genes: (TRR1 [YDR353W] and TRR1 [YDR353W]) or TRX1 [YLR043C] or (TRR1 [YDR353W] and TRX2 [YGR209C])

Aromatic Compounds Degradation, Phenylacetyl CoA Catabolom
1. Phenylpyruvate decarboxylase (R_PPYRDC), EC 4.1.1.-, 4.1.1.43
   H + Phenylpyruvate -> CO2 + Phenylacetaldehyde  (cytosol)
   Genes: PDC1 [YLR044C] or PDC5 [YLR134W] or PDC6 [YGR087C] or ARO10 [YDR380W]

Methionine and cysteine metabolism
1. R_SERATi
   Acetyl_CoA + L_Serine -> O Acetyl L serine + Coenzyme_A  (cytosol)

Tyrosine metabolism
1. Tyrosine transaminase  irreversible  mitochondrial (R_TYRTAim), EC 2.6.1.1, 2.6.1.5, 2.6.1.57
   3 4 Hydroxyphenyl pyruvate + L_Glutamate -> 2_Oxoglutarate + L_Tyrosine  (mitochondrion)
   Genes: AAT1 [YKL106W]